# De Novo Triacylglycerol Biosynthesis TG(24:0/20:3(8Z,11Z,14Z)/24:0) (SMP0037041, PW037943)

Organism: Homo sapiens
Category: Metabolite Pathway / Metabolic

## Summary
A triglyceride (TG, triacylglycerol, TAG, or triacylglyceride) is an ester derived from glycerol and three fatty acids. Triglycerides are the main constituents of body fat in humans and other animals, as well as vegetable fat. They are also present in the blood to enable the bidirectional transference of adipose fat and blood glucose from the liver, and are a major component of human skin oils. (Wikipedia) De novo biosynthesis of triglycerides is also known as the phosphatidic acid pathway, and it is mainly associated with the liver and adipose tissue. All membrane-localized enzymes are coloured dark green in the image. First, dihydroxyacetone phosphate (or glycerone phosphate) from glycolysis is used by the cytosolic enzyme glycerol-3-phosphate dehydrogenase [NAD(+)] to synthesize sn-glycerol 3-phosphate. Second, the mitochondrial outer membrane enzyme glycerol-3-phosphate acyltransferase esterifies an acyl-group to the sn-1 position of sn-glycerol 3-phosphate to form 1-acyl-sn-glycerol 3-phosphate (lysophosphatidic acid or LPA). The next three steps are localized to the endoplasmic reticulum membrane. The enzyme 1-acyl-sn-glycerol-3-phosphate acyltransferase converts LPA into phosphatidic acid (1,2-diacyl-sn-glycerol 3-phosphate) by esterifying an acyl-group to the sn-2 position of the glycerol backbone. Next, magnesium-dependent phosphatidate phosphatase catalyzes the conversion of phosphatidic acid into diacylglycerol. Last, the enzyme diacylglycerol O-acyltransferase synthesizes triacylglycerol from diacylglycerol and a fatty acyl-CoA.

## Steps
1. NADH + Dihydroxyacetone phosphate + Hydrogen Ion => NAD + Glycerol 3-phosphate; enzyme: Glycerol-3-phosphate dehydrogenase [NAD(+)], cytoplasmic (GPD1)
2. Tetracosanoyl-CoA + Glycerol 3-phosphate => Coenzyme A + LPA(24:0/0:0); enzyme: Glycerol-3-phosphate acyltransferase 1, mitochondrial (GPAM)
3. Dihomo-gamma-Linolenoyl-CoA + LPA(24:0/0:0) => Coenzyme A + PA(24:0/20:3(8Z,11Z,14Z)); enzyme: 1-acyl-sn-glycerol-3-phosphate acyltransferase alpha (AGPAT1)
4. Water + PA(24:0/20:3(8Z,11Z,14Z)) => DG(24:0/20:3(8Z,11Z,14Z)/0:0) + Phosphate; enzyme: Phosphatidate phosphatase LPIN1 (LPIN1)
5. Tetracosanoyl-CoA + DG(24:0/20:3(8Z,11Z,14Z)/0:0) => Coenzyme A + TG(24:0/20:3(8Z,11Z,14Z)/24:0); enzyme: Diacylglycerol O-acyltransferase 1 (DGAT1)

## Linked pathways
Glycolysis via Dihydroxyacetone phosphate

## Proteins
Glycerol-3-phosphate acyltransferase 1, mitochondrial (GPAM, Q9HCL2); Glycerol-3-phosphate dehydrogenase [NAD(+)], cytoplasmic (GPD1, P21695); 1-acyl-sn-glycerol-3-phosphate acyltransferase alpha (AGPAT1, Q99943); Diacylglycerol O-acyltransferase 1 (DGAT1, O75907); Phosphatidate phosphatase LPIN1 (LPIN1, Q14693)

## Metabolites
Coenzyme A; DG(24:0/20:3(8Z,11Z,14Z)/0:0); Dihomo-gamma-Linolenoyl-CoA; Dihydroxyacetone phosphate; Glycerol 3-phosphate; Hydrogen Ion; LPA(24:0/0:0); NAD; NADH; PA(24:0/20:3(8Z,11Z,14Z)); Phosphate; TG(24:0/20:3(8Z,11Z,14Z)/24:0); Tetracosanoyl-CoA; Water

## References
PMID 18238778, PMID 21873652, PMID 16214399, PMID 8944226, PMID 24549054, PMID 7772607, PMID 14702039, PMID 17974005